O-glycan degradation in Streptococcus thermophilus LMD 9
Subsystem of AGORA2 Streptococcus thermophilus LMD 9, a genome-scale metabolic model of Streptococcus thermophilus LMD 9, version 2.01. It holds 4 reactions and 1 gene.

reaction | equation | compartment | EC | gene rule | PMID
GD1BS: GD1b synthase | CMP-N-acetyl-beta-neuraminate(2-) + ganglioside GM1 ⇌ CMP + GD1b + H+ | cytosol | - | STER_RS05835 | -
GD2S: GD2 synthase | N-Acetyl-D-galactosaminyl-1,4-beta-N-acetylneuraminyl-2,3-alpha-D- galactosyl-1,4-beta-D-glucosylceramide + CMP-N-acetyl-beta-neuraminate(2-) ⇌ CMP + GD2 + H+ | cytosol | - | STER_RS05835 | -
GQ1S: GQ1 synthase | CMP-N-acetyl-beta-neuraminate(2-) + GT1a ⇌ CMP + GQ1 + H+ | cytosol | - | STER_RS05835 | -
GT1BS: GT1b synthase | CMP-N-acetyl-beta-neuraminate(2-) + N-acetylneuraminosyl-D-galactosyl-N-acetyl-D-galactosaminyl-(N-acetylneuraminosyl)-D-galactosyl-D-glucosylceramide dianion ⇌ CMP + GT1b + H+ | cytosol | - | STER_RS05835 | -